# Biosynthesis of nucleotide sugars - Nocardioidaceae bacterium TYQ2
KEGG pathway nbt01250
Organism: Nocardioidaceae bacterium TYQ2 (Prokaryotes > Bacteria > Actinomycetota > unclassified Nocardioidaceae)
Derived from the reference map by orthology, which does not show that the pathway is active here.
Class: Pathway map

## UDP-MurNAc biosynthesis, Fru-6P => UDP-MurNAc (module M00995, complete in this genome)
1. D-Fructose 6-phosphate => D-Glucosamine 6-phosphate. L-Glutamine + D-Fructose 6-phosphate <=> L-Glutamate + D-Glucosamine 6-phosphate (R00768, EC 2.6.1.16). Catalysed by glutamine---fructose-6-phosphate transaminase (isomerizing): glmS (KLP28_04995).
2. D-Glucosamine 6-phosphate => alpha-D-Glucosamine 1-phosphate. alpha-D-Glucosamine 1-phosphate <=> D-Glucosamine 6-phosphate (R02060, EC 5.4.2.10). Catalysed by phosphoglucosamine mutase: KLP28_05010.
3. alpha-D-Glucosamine 1-phosphate => N-Acetyl-alpha-D-glucosamine 1-phosphate. Acetyl-CoA + alpha-D-Glucosamine 1-phosphate <=> CoA + N-Acetyl-alpha-D-glucosamine 1-phosphate (R05332, EC 2.3.1.157). Catalysed by bifunctional UDP-N-acetylglucosamine pyrophosphorylase / glucosamine-1-phosphate N-acetyltransferase: glmU (KLP28_11525).
4. N-Acetyl-alpha-D-glucosamine 1-phosphate => UDP-N-acetyl-alpha-D-glucosamine. UTP + N-Acetyl-alpha-D-glucosamine 1-phosphate <=> Diphosphate + UDP-N-acetyl-alpha-D-glucosamine (R00416, EC 2.7.7.23). Catalysed by bifunctional UDP-N-acetylglucosamine pyrophosphorylase / glucosamine-1-phosphate N-acetyltransferase: glmU.
5. UDP-N-acetyl-alpha-D-glucosamine => UDP-N-acetyl-3-(1-carboxyvinyl)-D-glucosamine. Phosphoenolpyruvate + UDP-N-acetyl-alpha-D-glucosamine <=> UDP-N-acetyl-3-(1-carboxyvinyl)-D-glucosamine + Orthophosphate (R00660, EC 2.5.1.7). Catalysed by UDP-N-acetylglucosamine 1-carboxyvinyltransferase: KLP28_16240.
6. UDP-N-acetyl-3-(1-carboxyvinyl)-D-glucosamine => UDP-N-acetylmuramate. UDP-N-acetylmuramate + NAD+ <=> UDP-N-acetyl-3-(1-carboxyvinyl)-D-glucosamine + NADH + H+ (R03191, EC 1.3.1.98). Catalysed by UDP-N-acetylmuramate dehydrogenase: KLP28_05420. Alternatively: UDP-N-acetylmuramate + NADP+ <=> UDP-N-acetyl-3-(1-carboxyvinyl)-D-glucosamine + NADPH + H+ (R03192, EC 1.3.1.98). Catalysed by UDP-N-acetylmuramate dehydrogenase: KLP28_05420.

## UDP-Glc biosynthesis, Glc => UDP-Glc (module M00549, complete in this genome)
1. alpha-D-Glucose => alpha-D-Glucose 6-phosphate. ATP + alpha-D-Glucose <=> ADP + alpha-D-Glucose 6-phosphate (R01786, EC 2.7.1.2). Catalysed by glucokinase: KLP28_02430, KLP28_02445.
2. alpha-D-Glucose 6-phosphate => D-Glucose 1-phosphate. D-Glucose 1-phosphate <=> alpha-D-Glucose 6-phosphate (R00959, EC 5.4.2.2). Catalysed by phosphoglucomutase: pgm (KLP28_15695).
3. D-Glucose 1-phosphate => UDP-glucose. UTP + D-Glucose 1-phosphate <=> Diphosphate + UDP-glucose (R00289, EC 2.7.7.9). Catalysed by UTP--glucose-1-phosphate uridylyltransferase: KLP28_11100.

## GDP-Man biosynthesis, Fru-6P => GDP-Man (module M01000, complete in this genome)
1. D-Fructose 6-phosphate <=> D-Mannose 6-phosphate. D-Mannose 6-phosphate <=> D-Fructose 6-phosphate (R00772, EC 5.3.1.8). Catalysed by mannose-6-phosphate isomerase: KLP28_09535.
2. D-Mannose 6-phosphate <=> D-Mannose 1-phosphate (R01818, EC 5.4.2.8). Catalysed by phosphomannomutase: KLP28_10210, KLP28_10530.
3. D-Mannose 1-phosphate => GDP-mannose. GTP + D-Mannose 1-phosphate <=> Diphosphate + GDP-mannose (R00885, EC 2.7.7.13). Catalysed by mannose-1-phosphate guanylyltransferase: KLP28_10495.

## UDP-Galf biosynthesis, UDP-Glc => UDP-Galf (module M01004, complete in this genome)
1. UDP-glucose <=> UDP-alpha-D-galactose (R00291, EC 5.1.3.2). Catalysed by UDP-glucose 4-epimerase: galE (KLP28_03685), KLP28_05105.
2. UDP-alpha-D-galactose <=> UDP-alpha-D-galactofuranose (R00505, EC 5.4.99.9). Catalysed by UDP-galactopyranose mutase: glf (KLP28_10465).

## Further reactions
UDP-glucose => UDP-glucuronate. UDP-glucose + H2O + 2 NAD+ <=> UDP-glucuronate + 2 NADH + 2 H+ (R00286, EC 1.1.1.22). Catalysed by UDPglucose 6-dehydrogenase: KLP28_00985, KLP28_09530.
alpha-D-Galactose => alpha-D-Galactose 1-phosphate. ATP + alpha-D-Galactose <=> ADP + alpha-D-Galactose 1-phosphate (R01092, EC 2.7.1.6). Catalysed by galactokinase: KLP28_14605.
D-Glucose 1-phosphate => ADP-glucose. ATP + D-Glucose 1-phosphate <=> Diphosphate + ADP-glucose (R00948, EC 2.7.7.27). Catalysed by glucose-1-phosphate adenylyltransferase: KLP28_15685.
dTDP-6-deoxy-beta-L-talose <=> dTDP-L-rhamnose (R10279, EC 5.1.3.25). Catalysed by dTDP-L-rhamnose 4-epimerase: KLP28_15530.
alpha-D-Glucose 6-phosphate <=> D-Fructose 6-phosphate (R13199, EC 5.3.1.9). Catalysed by glucose-6-phosphate isomerase: KLP28_15755.
UDP-L-arabinose <=> UDP-L-arabinofuranose (R09009, EC 5.4.99.9). Catalysed by UDP-galactopyranose mutase: glf.
D-Fructose => D-Fructose 6-phosphate. ATP + D-Fructose <=> ADP + D-Fructose 6-phosphate (R00760, EC 2.7.1.4). Catalysed by fructokinase: KLP28_11980.

## Modules complete in this genome
UDP-Glc biosynthesis, Glc => UDP-Glc (M00549)
UDP-GlcNAc biosynthesis, prokaryotes, Fru-6P => UDP-GlcNAc (M00909)
UDP-MurNAc biosynthesis, Fru-6P => UDP-MurNAc (M00995)
UDP-Galf biosynthesis, UDP-Glc => UDP-Galf (M01004)
GDP-Man biosynthesis, Fru-6P => GDP-Man (M01000)
